AGORA2 Lachnoclostridium nov ERR2230065: Exchange/demand reaction
Organism: Lachnoclostridium nov ERR2230065
116 reactions and 118 genes.
Reactions are grouped by the subsystem they have in other AGORA2 strains.

reaction | equation | compartment | EC | gene rule | PMID
DM_atp_c_: Demand for ATP, Cytosolic | ATP + Water => ADP + proton + hydrogenphosphate | cytoplasm | - | - | -
dreplication: DNA replication | => DNA replication | cytoplasm | - | (ERR2230065.contigs.RAST.CDS.500 or ERR2230065.contigs.RAST.CDS.1394) and (ERR2230065.contigs.RAST.CDS.1897 or ERR2230065.contigs.RAST.CDS.1320 or ERR2230065.contigs.RAST.CDS.563 or ERR2230065.contigs.RAST.CDS.3024) and (ERR2230065.contigs.RAST.CDS.2067 or ERR2230065.contigs.RAST.CDS.2715 or ERR2230065.contigs.RAST.CDS.119) and unknown gene and (ERR2230065.contigs.RAST.CDS.2141 or ERR2230065.contigs.RAST.CDS.1196) and ERR2230065.contigs.RAST.CDS.1684 and ERR2230065.contigs.RAST.CDS.1390 and ERR2230065.contigs.RAST.CDS.2323 and ERR2230065.contigs.RAST.CDS.188 and unknown gene and ERR2230065.contigs.RAST.CDS.2030 and ERR2230065.contigs.RAST.CDS.2914 and unknown gene and ERR2230065.contigs.RAST.CDS.1363 and ERR2230065.contigs.RAST.CDS.1389 and (ERR2230065.contigs.RAST.CDS.487 or ERR2230065.contigs.RAST.CDS.2625 or ERR2230065.contigs.RAST.CDS.2999 or ERR2230065.contigs.RAST.CDS.981 or ERR2230065.contigs.RAST.CDS.32 or ERR2230065.contigs.RAST.CDS.2537) and ERR2230065.contigs.RAST.CDS.772 and ERR2230065.contigs.RAST.CDS.1455 and (ERR2230065.contigs.RAST.CDS.1393 or ERR2230065.contigs.RAST.CDS.499) and ERR2230065.contigs.RAST.CDS.1491 and unknown gene and (ERR2230065.contigs.RAST.CDS.551 or ERR2230065.contigs.RAST.CDS.2975 or ERR2230065.contigs.RAST.CDS.1703 or ERR2230065.contigs.RAST.CDS.2413) and ERR2230065.contigs.RAST.CDS.2324 | -
pbiosynthesis: Protein biosynthesis | => Protein biosynthesis | cytoplasm | - | (ERR2230065.contigs.RAST.CDS.2795 or ERR2230065.contigs.RAST.CDS.2744) and ERR2230065.contigs.RAST.CDS.2333 and ERR2230065.contigs.RAST.CDS.1576 and ERR2230065.contigs.RAST.CDS.1772 and ERR2230065.contigs.RAST.CDS.1569 and ERR2230065.contigs.RAST.CDS.1564 and ERR2230065.contigs.RAST.CDS.2409 and ERR2230065.contigs.RAST.CDS.510 and ERR2230065.contigs.RAST.CDS.993 and ERR2230065.contigs.RAST.CDS.322 and ERR2230065.contigs.RAST.CDS.1580 and ERR2230065.contigs.RAST.CDS.341 and ERR2230065.contigs.RAST.CDS.1578 and ERR2230065.contigs.RAST.CDS.1080 and ERR2230065.contigs.RAST.CDS.354 and ERR2230065.contigs.RAST.CDS.1053 and ERR2230065.contigs.RAST.CDS.1255 and ERR2230065.contigs.RAST.CDS.1571 and ERR2230065.contigs.RAST.CDS.2087 and ERR2230065.contigs.RAST.CDS.1896 and unknown gene and ERR2230065.contigs.RAST.CDS.1582 and ERR2230065.contigs.RAST.CDS.1577 and ERR2230065.contigs.RAST.CDS.1572 and ERR2230065.contigs.RAST.CDS.147 and ERR2230065.contigs.RAST.CDS.1461 and ERR2230065.contigs.RAST.CDS.496 and ERR2230065.contigs.RAST.CDS.1581 and ERR2230065.contigs.RAST.CDS.1575 and ERR2230065.contigs.RAST.CDS.1452 and ERR2230065.contigs.RAST.CDS.1779 and ERR2230065.contigs.RAST.CDS.2083 and ERR2230065.contigs.RAST.CDS.1567 and ERR2230065.contigs.RAST.CDS.1084 and unknown gene and ERR2230065.contigs.RAST.CDS.22 and ERR2230065.contigs.RAST.CDS.1583 and ERR2230065.contigs.RAST.CDS.2408 and ERR2230065.contigs.RAST.CDS.1584 and ERR2230065.contigs.RAST.CDS.339 and unknown gene and ERR2230065.contigs.RAST.CDS.186 and ERR2230065.contigs.RAST.CDS.1054 and ERR2230065.contigs.RAST.CDS.1574 and ERR2230065.contigs.RAST.CDS.2548 and ERR2230065.contigs.RAST.CDS.1465 and ERR2230065.contigs.RAST.CDS.2334 and unknown genes and ERR2230065.contigs.RAST.CDS.1568 and ERR2230065.contigs.RAST.CDS.753 and (ERR2230065.contigs.RAST.CDS.1898 or ERR2230065.contigs.RAST.CDS.1311) and ERR2230065.contigs.RAST.CDS.1995 and ERR2230065.contigs.RAST.CDS.1566 and ERR2230065.contigs.RAST.CDS.1573 and ERR2230065.contigs.RAST.CDS.2089 and unknown gene and ERR2230065.contigs.RAST.CDS.2056 and ERR2230065.contigs.RAST.CDS.894 and ERR2230065.contigs.RAST.CDS.1894 and ERR2230065.contigs.RAST.CDS.1565 and ERR2230065.contigs.RAST.CDS.337 and ERR2230065.contigs.RAST.CDS.1579 and ERR2230065.contigs.RAST.CDS.1256 and ERR2230065.contigs.RAST.CDS.336 and ERR2230065.contigs.RAST.CDS.283 and ERR2230065.contigs.RAST.CDS.1388 and ERR2230065.contigs.RAST.CDS.1376 and ERR2230065.contigs.RAST.CDS.2137 and ERR2230065.contigs.RAST.CDS.1783 and ERR2230065.contigs.RAST.CDS.338 and ERR2230065.contigs.RAST.CDS.651 and ERR2230065.contigs.RAST.CDS.994 and ERR2230065.contigs.RAST.CDS.2291 and ERR2230065.contigs.RAST.CDS.2549 and ERR2230065.contigs.RAST.CDS.1771 and ERR2230065.contigs.RAST.CDS.1570 | -
rtranscription: RNA transcription | => RNA transcription | cytoplasm | - | ERR2230065.contigs.RAST.CDS.2140 and ERR2230065.contigs.RAST.CDS.1768 and unknown gene and ERR2230065.contigs.RAST.CDS.1387 and ERR2230065.contigs.RAST.CDS.1453 and ERR2230065.contigs.RAST.CDS.1081 and unknown gene and ERR2230065.contigs.RAST.CDS.1769 and unknown gene and ERR2230065.contigs.RAST.CDS.1889 and ERR2230065.contigs.RAST.CDS.502 and ERR2230065.contigs.RAST.CDS.340 and ERR2230065.contigs.RAST.CDS.2414 | -
Boundary reactions, cytoplasm, leaves the system: 4-Hydroxy-benzyl alcohol; 5-deoxyribose; Hydroquinone.
Boundary reactions, extracellular, both ways: meso-2,6-Diaminoheptanedioate; Acetate; Acetaldehyde; N-acetyl-D-glucosamine; Adenine; Adenosylcobalamin; L-alanine; L-alanyl-L-aspartate; L-alanyl-L-glutamine; L-alanyl-L-glutamate; L-alanylglycine; L-alanyl-L-histidine; L-alanyl-L-leucine; L-alanyl-L-threonine; Allantoin; L-arabinose; Arabinotriose; Arbutin; Biotin; calcium(2+); Cob(I)alamin; Cob(II)alamin; Cadmium; cellobiose; L-cysteinylglycine; Choline; Chloride; Carbon dioxide; Co2+; chromate; cytosine; Cu2+; laurate; Dextrin; 2-deoxy-D-ribose; Ethanol; Fe2+; Fe3+; Folate; Formate; D-Fructose; Fumarate; D-Galactose; galactitol; D-Glucosamine; D-glucose; L-glutamine; L-glutamate; Glycyl-L-asparagine; Glycyl-L-aspartate; Gly-Cys; Glycyl-L-glutamine; Glycyl-L-glutamate; Glycylleucine; Glycyl-L-methionine; Glycylphenylalanine; Glycylproline; Glycyl-L-tyrosine; proton; Water; Hg2+; L-histidine; L-isoleucine; Inosine; potassium; D-lactate; L-leucine; Maltose; Maltohexaose; maltotriose; D-Mannose; L-methionyl-L-alanine; magnesium; Mn2+; D-Mannitol; Menaquinone 7; Sodium; Ammonium; O2; octadecanoate (n-C18:0); Lead; L-phenylalanine; Protoheme; hydrogenphosphate; (R)-Pantothenate; L-proline; Putrescine; D-ribose; Riboflavin; Salicin; D-glucitol; Siroheme; sulfate; Spermidine; Stachyose; Succinate; Sucrose; Thiamin; Trehalose; L-tryptophan; tetradecanoate (n-C14:0); L-tyrosine; uracil; L-valine; Xanthine; aldehydo-D-xylose; Zinc.
Boundary reactions, cytoplasm, both ways: Produced biomass; Peptidoglycan polymer (n-1 subunits).